Glycosylphosphatidylinositol (gpi)-anchor biosynthesis in Saccharomyces cerevisiae S288C
Subsystem of The Consensus Genome-Scale Metabolic Model of Yeast (SchubertP/DeleteriousGenes), a genome-scale metabolic model of Saccharomyces cerevisiae S288C. It holds 14 reactions and 25 genes.

reaction | equation | compartment | EC | gene rule | PMID
Phosphatidylinositol N-acetylglucosaminyltransferase subunit GPI19 (GPI-GlcNAc transferase complex subunit GPI19) (GPI-GnT subunit GPI19) (EC 2.4.1.198) | 1-phosphatidyl-1D-myo-inositol (1-18:0, 2-18:1) [endoplasmic reticulum membrane] + UDP-N-acetyl-alpha-D-glucosamine [cytoplasm] => H+ [endoplasmic reticulum] + 6-(N-acetyl-alpha-D-glucosaminyl)-1-phosphatidyl-1D-myo-inositol [endoplasmic reticulum] + UDP [cytoplasm] | several | 2.4.1.198 | GPI19 and GPI1 and GPI15 and GPI2 and SPT14 | -
GPI-anchor assembly, step 2 | 6-(N-acetyl-alpha-D-glucosaminyl)-1-phosphatidyl-1D-myo-inositol + H2O <=> 6-(alpha-D-glucosaminyl)-1-phosphatidyl-1D-myo-inositol + acetate + H+ | endoplasmic reticulum | 3.5.1.89 | GPI12 | 10085243
acylation of GPI inositol at 2 position, GPI-anchor assembly, step 3 | 6-(alpha-D-glucosaminyl)-1-phosphatidyl-1D-myo-inositol + palmitoyl-CoA <=> 6-(alpha-D-glucosaminyl)-O-acyl-1-phosphatidyl-1D-myo-inositol + coenzyme A | endoplasmic reticulum | 2.3.-.- | GWT1 | 12714589
GPI-anchor assembly, step 5 | 6-(alpha-D-glucosaminyl)-O-acyl-1-phosphatidyl-1D-myo-inositol + dolichyl D-mannosyl phosphate <=> 6-O-[alpha-D-mannosyl-(1->4)-alpha-D-glucosaminyl]-O-acyl-1-phosphatidyl-1D-myo-inositol + dolichyl phosphate | endoplasmic reticulum | 2.4.1.- | PBN1 and GPI14 | 11102867
GPI-anchor assembly, step 6 | phosphatidylethanolamine (1-16:1, 2-16:1) [endoplasmic reticulum membrane] + 6-O-[alpha-D-mannosyl-(1->4)-alpha-D-glucosaminyl]-O-acyl-1-phosphatidyl-1D-myo-inositol [endoplasmic reticulum] => 6-O-{2-O-[(2-aminoethyl)phosphoryl]-alpha-D-mannosyl-(1->4)-alpha-D-glucosaminyl}-O-acyl-1-phosphatidyl-1D-myo-inositol [endoplasmic reticulum] + diglyceride (1-16:1, 2-16:1) [endoplasmic reticulum membrane] | several | 2.-.-.- | MCD4 | 11102867
GPI-anchor assembly, step 7 | 6-O-{2-O-[(2-aminoethyl)phosphoryl]-alpha-D-mannosyl-(1->4)-alpha-D-glucosaminyl}-O-acyl-1-phosphatidyl-1D-myo-inositol + dolichyl D-mannosyl phosphate <=> 6-O-{alpha-D-mannosyl-(1->6)-2-O-[(2-aminoethyl)phosphoryl]-alpha-D-mannosyl-(1->4)-alpha-D-glucosaminyl}-O-acyl-1-phosphatidyl-1D-myo-inositol + dolichyl phosphate | endoplasmic reticulum | 2.4.1.- | GPI18 and PGA1 | 15623507
GPI-anchor assembly, step 8 | dolichyl D-mannosyl phosphate + 6-O-{alpha-D-mannosyl-(1->6)-2-O-[(2-aminoethyl)phosphoryl]-alpha-D-mannosyl-(1->4)-alpha-D-glucosaminyl}-O-acyl-1-phosphatidyl-1D-myo-inositol => G00149 + dolichyl phosphate | endoplasmic reticulum | 2.4.1.- | GPI10 | 11102867
GPI mannosyltransferase 4 (EC 2.4.1.-) (GPI mannosyltransferase IV) (GPI-MT-IV) | G00149 + dolichyl D-mannosyl phosphate <=> G00140 + dolichyl phosphate | endoplasmic reticulum | 2.4.1.- | SMP3 | -
GPI-anchor assembly, step 9 | phosphatidylethanolamine (1-16:1, 2-16:1) [endoplasmic reticulum membrane] + G00140 [endoplasmic reticulum] => diglyceride (1-16:1, 2-16:1) [endoplasmic reticulum membrane] + 6-[6-(2-aminoethylphosphoryl)-alpha-mannosyl-(1->6)-2-(2-aminoethylphosphoryl)-alpha-mannosyl-(1->6)-alpha-2-(2-aminoethylphosphoryl)mannosyl-(1->4)-alpha-glucosaminyl]-O-acyl-1-phosphatidyl-1D-myo-inositol [endoplasmic reticulum] | several | 2.-.-.- | GPI11 and GPI13 | 10793139
Etn-P-T-II transferase | phosphatidylethanolamine (1-16:1, 2-16:1) [endoplasmic reticulum membrane] + 6-[6-(2-aminoethylphosphoryl)-alpha-mannosyl-(1->6)-2-(2-aminoethylphosphoryl)-alpha-mannosyl-(1->6)-alpha-2-(2-aminoethylphosphoryl)mannosyl-(1->4)-alpha-glucosaminyl]-O-acyl-1-phosphatidyl-1D-myo-inositol [endoplasmic reticulum] => diglyceride (1-16:1, 2-16:1) [endoplasmic reticulum membrane] + G00151 [endoplasmic reticulum] | several | - | GPI11 and LAS21 | -
GPI transfer to protein | protein + G00151 => GPI anchored protein (3 short chain FAs) | endoplasmic reticulum | - | GPI8 and GAA1 and GAB1 and GPI17 and GPI16 | -
GPI inositol-deacylase | GPI anchored protein (3 short chain FAs) [endoplasmic reticulum] + H2O [endoplasmic reticulum] => GPI anchored protein (2 short chain FAs) [endoplasmic reticulum] + H+ [endoplasmic reticulum] + palmitate [endoplasmic reticulum membrane] | several | - | BST1 | -
GPI-phospolipase A2 | GPI anchored protein (2 short chain FAs) [endoplasmic reticulum] + H2O [endoplasmic reticulum] => GPI anchored protein (1 short chain FAs) [endoplasmic reticulum] + H+ [endoplasmic reticulum] + stearate [endoplasmic reticulum membrane] | several | - | PER1 | -
2-lyso-GPI anchor O-acyltransferase | GPI anchored protein (1 short chain FAs) [endoplasmic reticulum] + hexacosanoyl-CoA [endoplasmic reticulum membrane] => GPI anchored protein (1 short and 1 long chain FAs) [endoplasmic reticulum] + coenzyme A [endoplasmic reticulum] + H+ [endoplasmic reticulum] | several | - | GUP1 | -

Genes: GWT1, GPI12, PBN1, GPI14, MCD4, GPI18, PGA1, GPI10, GPI11, GPI13, GPI19, GPI1, GPI15, GPI2, SPT14, SMP3, LAS21, GPI8, GAA1, GAB1, GPI17, GPI16, BST1, PER1, GUP1